One subsystem of AGORA2 Staphylococcus aureus M1578, a genome-scale metabolic model of Staphylococcus aureus M1578, version 2.01: 160 reactions and 22 genes (part 1 of 2).

- 14-methyl-hexa-decanoyl-ACP + Coenzyme A <-> acyl carrier protein + fa12coa,Anteiso-C17:0 CoA Anteisoheptadecanoyl-CoA in the cytosol. 14-methyl-hexa-decanoyl-ACP[acyl-carrier-protein] transferase (EC 2.3.1.180), encoded by UES_RS09820.
- 2-methylbutanoyl-CoA(4-) + acyl carrier protein <-> 2-methylbutanoyl-ACP,2-methylbutyryl-ACP + Coenzyme A in the cytosol. 2-methylbutanoyl-CoA[acyl-carrier-protein] transferase (EC 2.3.1.180), encoded by UES_RS09820.
- 12-methyl-tetra-decanoyl-ACP + Coenzyme A <-> acyl carrier protein + fa4coa,Anteiso-C15:0 CoA Anteisopentadecanoyl-CoA in the cytosol. 12-methyl-tetra-decanoyl-ACP[acyl-carrier-protein] transferase (EC 2.3.1.180), encoded by UES_RS09820.
- acyl carrier protein + isobutyryl-CoA(4-) <-> 2-methylpropionyl-ACP,isobutyryl-ACP + Coenzyme A in the cytosol. 2-methylpropionyl-CoA[acyl-carrier-protein] transferase (EC 2.3.1.180), encoded by UES_RS09820.
- 14-methyl-pentadecanoyl-ACP + Coenzyme A <-> acyl carrier protein + fa6coa,Iso-C16:0 CoA Isohexadecanoyl-CoA in the cytosol. 14-methyl-pentadecanoyl-ACP[acyl-carrier-protein] transferase (EC 2.3.1.180), encoded by UES_RS09820.
- 15-methyl-hexa-decanoyl-ACP + Coenzyme A <-> acyl carrier protein + fa11coa, Iso-C17:0 CoA Isoheptadecanoyl-CoA in the cytosol. 15-methyl-hexa-decanoyl-ACP[acyl-carrier-protein] transferase (EC 2.3.1.180), encoded by UES_RS09820.
- 13-methyl-tetra-decanoyl-ACP + Coenzyme A <-> acyl carrier protein + fa3coa,Iso-C15:0 CoA Isopentadecanoyl-CoA in the cytosol. 13-methyl-tetra-decanoyl-ACP[acyl-carrier-protein] transferase (EC 2.3.1.180), encoded by UES_RS09820.
- 12-methyl-tridecanoyl-ACP + Coenzyme A <-> acyl carrier protein + fa1coa,Iso-C14:0 CoA Isotetradecanoyl-CoA in the cytosol. 12-methyl-tridecanoyl-ACP[acyl-carrier-protein] transferase (EC 2.3.1.180), encoded by UES_RS09820.
- acyl carrier protein + Isovaleryl-CoA <-> 3-methylbutanoyl-ACP,isovaleryl-ACP + Coenzyme A in the cytosol. 3-methylbutanoyl-CoA[acyl-carrier-protein] transferase (EC 2.3.1.180), encoded by UES_RS09820.
- Coenzyme A + Palmitoyl-ACP (n-C16:0ACP) <-> acyl carrier protein + Palmitoyl-CoA (n-C16:0CoA) in the cytosol. hexadecanoyl-ACP[acyl-carrier-protein] transferase (EC 2.3.1.180), encoded by UES_RS09820.
- Coenzyme A + Octadecanoyl-ACP (n-C18:0ACP) <-> acyl carrier protein + Stearoyl-CoA (n-C18:0CoA) in the cytosol. stearyl-ACP[acyl-carrier-protein] transferase (EC 2.3.1.180), encoded by UES_RS09820.
- Coenzyme A + Myristoyl-ACP (n-C14:0ACP) <-> acyl carrier protein + Tetradecanoyl-CoA (n-C14:0CoA) in the cytosol. tetradecanoyl-ACP[acyl-carrier-protein] transferase (EC 2.3.1.180), encoded by UES_RS09820.
- 1-tetradecanoyl-sn-glycerol 3-phosphate + Tetradecanoyl-CoA (n-C14:0CoA) -> Coenzyme A + 1,2-ditetradecanoyl-sn-glycerol 3-phosphate in the cytosol. myristoyl-1-acylglycerol-3-phosphate O-acyltransferase (EC 2.3.1.51), encoded by UES_RS12255.
- CTP + proton + 1,2-ditetradecanoyl-sn-glycerol 3-phosphate -> CDP-1,2-ditetradecanoylglycerol + Diphosphate in the cytosol. CDP-diacylglycerol synthetase (n-C14:0) (EC 2.7.7.41), encoded by UES_RS09980.
- CDP-1,2-ditetradecanoylglycerol + Glycerol 3-phosphate -> CMP + proton + Phosphatidylglycerophosphate (ditetradecanoyl, n-C14:0) in the cytosol. Phosphatidylglycerol synthase (n-C14:0) (EC 2.7.8.5), encoded by UES_RS10090.
- 1-octadecanoyl-sn-glycerol 3-phosphate + Stearoyl-CoA (n-C18:0CoA) -> Coenzyme A + 1,2-dioctadecanoyl-sn-glycerol 3-phosphate in the cytosol. stearoyl-1-acylglycerol-3-phosphate O-acyltransferase (EC 2.3.1.51), encoded by UES_RS12255.
- CTP + proton + 1,2-dioctadecanoyl-sn-glycerol 3-phosphate -> CDP-1,2-dioctadecanoylglycerol + Diphosphate in the cytosol. CDP-diacylglycerol synthetase (n-C18:0) (EC 2.7.7.41), encoded by UES_RS09980.
- CDP-1,2-dioctadecanoylglycerol + Glycerol 3-phosphate -> CMP + proton + Phosphatidylglycerophosphate (dioctadecanoyl, n-C18:0) in the cytosol. Phosphatidylglycerol synthase (n-C18:0) (EC 2.7.8.5), encoded by UES_RS10090.
- Water + Phosphatidylglycerophosphate (dioctadecanoyl, n-C18:0) -> Phosphatidylglycerol (dioctadecanoyl, n-C18:0) + hydrogenphosphate in the cytosol. phosphatidylglycerol phosphate phosphatase (n-C18:0) (EC 3.1.3.27), no gene assigned.
- 2 Phosphatidylglycerol (dioctadecanoyl, n-C18:0) <-> cardiolipin (tetraoctadecanoyl, n-C18:0) + Glycerol in the cytosol. stearoyl-cardiolipin synthase (EC 2.7.8.-), encoded by UES_RS14195 or UES_RS10270.
- 2 Phosphatidylglycerol (ditetradecanoyl, n-C14:0) <-> cardiolipin (tetratetradecanoyl, n-C14:0) + Glycerol in the cytosol. myristoyl-cardiolipin synthase (EC 2.7.8.-), encoded by UES_RS14195 or UES_RS10270.
- 2 Phosphatidylglycerol (dihexadecanoyl, n-C16:0) <-> cardiolipin (tetrahexadecanoyl, n-C16:0) + Glycerol in the cytosol. palmitoyl-cardiolipin synthase (EC 2.7.8.-), encoded by UES_RS14195 or UES_RS10270.
- 2 Phosphatidylglycerol (12-methyl-tetradecanoyl, anteiso-C15) <-> cardiolipin (12-methyl-tetradecanoyl, anteiso-C15) + Glycerol in the cytosol. anteisopentadecanoyl-cardiolipin synthase (EC 2.7.8.-), encoded by UES_RS10270 or UES_RS14195.
- 2 Phosphatidylglycerol (14-methyl-hexadecanoyl, anteiso-C17) <-> cardiolipin (14-methyl-hexadecanoyl, anteiso-C17) + Glycerol in the cytosol. anteisoheptadecanoyl-cardiolipin synthase (EC 2.7.8.-), encoded by UES_RS14195 or UES_RS10270.
- 2 Phosphatidylglycerol (12-methyltridecanoyl, iso-C14) <-> cardiolipin (12-methyl-tridecanoyl, iso-C14) + Glycerol in the cytosol. isotetradecanoyl-cardiolipin synthase (EC 2.7.8.-), encoded by UES_RS14195 or UES_RS10270.
- 2 Phosphatidylglycerol (13-methyltetradecanoyl, iso-C15) <-> cardiolipin (13-methyl-tetradecanoyl, iso-C15) + Glycerol in the cytosol. isopentadecanoyl-cardiolipin synthase (EC 2.7.8.-), encoded by UES_RS14195 or UES_RS10270.
- 2 Phosphatidylglycerol (14-methylpentadecanoyl, iso-C16) <-> cardiolipin (14-methyl-pentadecanoyl, iso-C16) + Glycerol in the cytosol. isohexadecanoyl-cardiolipin synthase (EC 2.7.8.-), encoded by UES_RS10270 or UES_RS14195.
- 2 Phosphatidylglycerol (15-methyl-hexadecanoyl, iso-C17) <-> cardiolipin (15-methyl-hexadecanoyl, iso-C17) + Glycerol in the cytosol. isoheptadecanoyl-cardiolipin synthase (EC 2.7.8.-), encoded by UES_RS14195 or UES_RS10270.
- ATP + Glycerol -> ADP + Glycerol 3-phosphate + proton in the cytosol. Glycerol Kinase (EC 2.7.1.30), encoded by UES_RS10170.
- Dodecanoyl-ACP (n-C12:0ACP) + Glycerol 3-phosphate -> 1-acyl-sn-glycerol 3-phosphate(2-) + acyl carrier protein in the cytosol. glycerol-3-phosphate acyltransferase (C12:0) (EC 2.3.1.15), encoded by UES_RS09815 and UES_RS10440.
- 1-acyl-sn-glycerol 3-phosphate(2-) + Dodecanoyl-ACP (n-C12:0ACP) -> acyl carrier protein + 1,2-didodecanoyl-sn-glycerol 3-phosphate in the cytosol. 1-tetradecanoyl-sn-glycerol 3-phosphate O-acyltransferase (n-C12:0) (EC 2.3.1.51), encoded by UES_RS12255.
- CTP + proton + 1,2-didodecanoyl-sn-glycerol 3-phosphate -> CDP-1,2-didodecanoylglycerol + Diphosphate in the cytosol. CDP-diacylglycerol synthetase (n-C12:0) (EC 2.7.7.41), encoded by UES_RS09980.
- CDP-1,2-didodecanoylglycerol + Glycerol 3-phosphate -> CMP + proton + Phosphatidylglycerophosphate (didodecanoyl, n-C12:0) in the cytosol. Phosphatidylglycerol synthase (n-C12:0) (EC 2.7.8.5), encoded by UES_RS10090.
- 1-acyl-sn-glycerol 3-phosphate(2-) + Water -> laurate + Glycerol 3-phosphate + proton in the cytosol. Lysophospholipase L1 (2-acylglycerophosphotidate, n-C12:0) (EC 3.1.1.5), encoded by UES_RS10180 or UES_RS12435.
- Glycerol 3-phosphate + Myristoyl-ACP (n-C14:0ACP) -> 1-tetradecanoyl-sn-glycerol 3-phosphate + acyl carrier protein in the cytosol. glycerol-3-phosphate acyltransferase (C14:0) (EC 2.3.1.15), encoded by UES_RS10440 and UES_RS09815.
- 1-tetradecanoyl-sn-glycerol 3-phosphate + Myristoyl-ACP (n-C14:0ACP) -> acyl carrier protein + 1,2-ditetradecanoyl-sn-glycerol 3-phosphate in the cytosol. 1-tetradecanoyl-sn-glycerol 3-phosphate O-acyltransferase (n-C14:0) (EC 2.3.1.51), encoded by UES_RS12255.
- 1-tetradecanoyl-sn-glycerol 3-phosphate + Water -> Glycerol 3-phosphate + proton + tetradecanoate (n-C14:0) in the cytosol. Lysophospholipase L1 (2-acylglycerophosphotidate, n-C14:0) (EC 3.1.1.5), encoded by UES_RS10180 or UES_RS12435.
- Glycerol 3-phosphate + cis-tetradec-7-enoyl-[acyl-carrier protein] (n-C14:1) -> 1-tetradec-7-enoyl-sn-glycerol 3-phosphate + acyl carrier protein in the cytosol. glycerol-3-phosphate acyltransferase (C14:1) (EC 2.3.1.15), encoded by UES_RS09815 and UES_RS10440.
- 1-tetradec-7-enoyl-sn-glycerol 3-phosphate + cis-tetradec-7-enoyl-[acyl-carrier protein] (n-C14:1) -> acyl carrier protein + 1,2-ditetradec-7-enoyl-sn-glycerol 3-phosphate in the cytosol. 1-tetradec-7-enoyl-sn-glycerol 3-phosphate O-acyltransferase (n-C14:1) (EC 2.3.1.51), encoded by UES_RS12255.
- CTP + proton + 1,2-ditetradec-7-enoyl-sn-glycerol 3-phosphate -> CDP-1,2-ditetradec-7-enoylglycerol + Diphosphate in the cytosol. CDP-diacylglycerol synthetase (n-C14:1) (EC 2.7.7.41), encoded by UES_RS09980.
- CDP-1,2-ditetradec-7-enoylglycerol + Glycerol 3-phosphate -> CMP + proton + Phosphatidylglycerophosphate (ditetradec-7-enoyl, n-C14:1) in the cytosol. Phosphatidylglycerol synthase (n-C14:1) (EC 2.7.8.5), encoded by UES_RS10090.
- 1-tetradec-7-enoyl-sn-glycerol 3-phosphate + Water -> Glycerol 3-phosphate + proton + tetradecenoate (n-C14:1) in the cytosol. Lysophospholipase L1 (2-acylglycerophosphotidate, n-C14:1) (EC 3.1.1.5), encoded by UES_RS10180 or UES_RS12435.
- Glycerol 3-phosphate + Palmitoyl-ACP (n-C16:0ACP) -> 1-hexadecanoyl-sn-glycerol 3-phosphate + acyl carrier protein in the cytosol. glycerol-3-phosphate acyltransferase (C16:0) (EC 2.3.1.15), encoded by UES_RS09815 and UES_RS10440.
- 1-hexadecanoyl-sn-glycerol 3-phosphate + Palmitoyl-CoA (n-C16:0CoA) -> Coenzyme A + 1,2-dihexadecanoyl-sn-glycerol 3-phosphate in the cytosol. palmitoyl-1-acylglycerol-3-phosphate O-acyltransferase (EC 2.3.1.51), encoded by UES_RS12255.
- CTP + proton + 1,2-dihexadecanoyl-sn-glycerol 3-phosphate -> CDP-1,2-dihexadecanoylglycerol + Diphosphate in the cytosol. CDP-diacylglycerol synthetase (n-C16:0) (EC 2.7.7.41), encoded by UES_RS09980.
- CDP-1,2-dihexadecanoylglycerol + Glycerol 3-phosphate -> CMP + proton + Phosphatidylglycerophosphate (dihexadecanoyl, n-C16:0) in the cytosol. Phosphatidylglycerol synthase (n-C16:0) (EC 2.7.8.5), encoded by UES_RS10090.
- 1-hexadecanoyl-sn-glycerol 3-phosphate + Palmitoyl-ACP (n-C16:0ACP) -> acyl carrier protein + 1,2-dihexadecanoyl-sn-glycerol 3-phosphate in the cytosol. 1-hexadecanoyl-sn-glycerol 3-phosphate O-acyltransferase (n-C16:0) (EC 2.3.1.51), encoded by UES_RS12255.
- 1-hexadecanoyl-sn-glycerol 3-phosphate + Water -> Glycerol 3-phosphate + proton + Hexadecanoate (n-C16:0) in the cytosol. Lysophospholipase L1 (2-acylglycerophosphotidate, n-C16:0) (EC 3.1.1.5), encoded by UES_RS12435 or UES_RS10180.
- Glycerol 3-phosphate + cis-hexadec-9-enoyl-[acyl-carrier protein] (n-C16:1) -> 1-hexadec-9-enoyl-sn-glycerol 3-phosphate + acyl carrier protein in the cytosol. glycerol-3-phosphate acyltransferase (C16:1) (EC 2.3.1.15), encoded by UES_RS09815 and UES_RS10440.
- 1-hexadec-9-enoyl-sn-glycerol 3-phosphate + cis-hexadec-9-enoyl-[acyl-carrier protein] (n-C16:1) -> acyl carrier protein + 1,2-dihexadec-9-enoyl-sn-glycerol 3-phosphate in the cytosol. 1-hexadec-7-enoyl-sn-glycerol 3-phosphate O-acyltransferase (n-C16:1) (EC 2.3.1.51), encoded by UES_RS12255.
- CTP + proton + 1,2-dihexadec-9-enoyl-sn-glycerol 3-phosphate -> CDP-1,2-dihexadec-9-enoylglycerol + Diphosphate in the cytosol. CDP-diacylglycerol synthetase (n-C16:1) (EC 2.7.7.41), encoded by UES_RS09980.
- CDP-1,2-dihexadec-9-enoylglycerol + Glycerol 3-phosphate -> CMP + proton + Phosphatidylglycerophosphate (dihexadec-9-enoyl, n-C16:1) in the cytosol. Phosphatidylglycerol synthase (n-C16:1) (EC 2.7.8.5), encoded by UES_RS10090.
- 1-hexadec-9-enoyl-sn-glycerol 3-phosphate + Water -> Glycerol 3-phosphate + proton + Hexadecenoate (n-C16:1) in the cytosol. Lysophospholipase L1 (2-acylglycerophosphotidate, n-C16:1) (EC 3.1.1.5), encoded by UES_RS12435 or UES_RS10180.
- Glycerol 3-phosphate + Octadecanoyl-ACP (n-C18:0ACP) -> 1-octadecanoyl-sn-glycerol 3-phosphate + acyl carrier protein in the cytosol. glycerol-3-phosphate acyltransferase (C18:0) (EC 2.3.1.15), encoded by UES_RS09815 and UES_RS10440.
- 1-octadecanoyl-sn-glycerol 3-phosphate + Octadecanoyl-ACP (n-C18:0ACP) -> acyl carrier protein + 1,2-dioctadecanoyl-sn-glycerol 3-phosphate in the cytosol. 1-octadecanoyl-sn-glycerol 3-phosphate O-acyltransferase (n-C18:0) (EC 2.3.1.51), encoded by UES_RS12255.
- Water + 1,2-dioctadecanoyl-sn-glycerol 3-phosphate -> 1,2-Diacyl-sn-glycerol (dioctadecanoyl, n-C18:0) + hydrogenphosphate in the cytosol. Phosphatidate phosphatase (n-C18:0) (EC 3.1.3.4), no gene assigned.
- 1,2-Diacyl-sn-glycerol (dioctadecanoyl, n-C18:0) + ATP -> ADP + proton + 1,2-dioctadecanoyl-sn-glycerol 3-phosphate in the cytosol. diacylglycerol kinase (n-C18:0) (EC 2.7.1.107), encoded by UES_RS11495.
- 1-octadecanoyl-sn-glycerol 3-phosphate + Water -> Glycerol 3-phosphate + proton + octadecanoate (n-C18:0) in the cytosol. Lysophospholipase L1 (2-acylglycerophosphotidate, n-C18:0) (EC 3.1.1.5), encoded by UES_RS10180 or UES_RS12435.
- Glycerol 3-phosphate + cis-octadec-11-enoyl-[acyl-carrier protein] (n-C18:1) -> 1-octadec-11-enoyl-sn-glycerol 3-phosphate + acyl carrier protein in the cytosol. glycerol-3-phosphate acyltransferase (C18:1) (EC 2.3.1.15), encoded by UES_RS09815 and UES_RS10440.
- 1-octadec-11-enoyl-sn-glycerol 3-phosphate + cis-octadec-11-enoyl-[acyl-carrier protein] (n-C18:1) -> acyl carrier protein + 1,2-dioctadec-11-enoyl-sn-glycerol 3-phosphate in the cytosol. 1-octadec-7-enoyl-sn-glycerol 3-phosphate O-acyltransferase (n-C18:1) (EC 2.3.1.51), encoded by UES_RS12255.
- CTP + proton + 1,2-dioctadec-11-enoyl-sn-glycerol 3-phosphate -> CDP-1,2-dioctadec-11-enoylglycerol + Diphosphate in the cytosol. CDP-diacylglycerol synthetase (n-C18:1) (EC 2.7.7.41), encoded by UES_RS09980.
- CDP-1,2-dioctadec-11-enoylglycerol + Glycerol 3-phosphate -> CMP + proton + Phosphatidylglycerophosphate (dioctadec-11-enoyl, n-C18:1) in the cytosol. Phosphatidylglycerol synthase (n-C18:1) (EC 2.7.8.5), encoded by UES_RS10090.
- 1-octadec-11-enoyl-sn-glycerol 3-phosphate + Water -> Glycerol 3-phosphate + proton + octadecenoate (n-C18:1) in the cytosol. Lysophospholipase L1 (2-acylglycerophosphotidate, n-C18:1) (EC 3.1.1.5), encoded by UES_RS10180 or UES_RS12435.
- fa4coa,Anteiso-C15:0 CoA Anteisopentadecanoyl-CoA + Glycerol 3-phosphate + proton -> 1-anteisopentadecanoyl-sn-glycerol 3-phosphate (12-methyl-tetradecanoyl, anteiso-C15) + Coenzyme A in the cytosol. anteisopentadecanoyl-glycerol-3-phosphate O-acyltransferase (EC 2.3.1.15), encoded by UES_RS09815 and UES_RS10440.
- 1-anteisopentadecanoyl-sn-glycerol 3-phosphate (12-methyl-tetradecanoyl, anteiso-C15) + fa4coa,Anteiso-C15:0 CoA Anteisopentadecanoyl-CoA -> Coenzyme A + proton + 1,2-dianteisopentadecanoyl-sn-glycerol 3-phosphate (12-methyl-tetradecanoyl, anteiso-C15) in the cytosol. anteisopentadecanoyl-1-acylglycerol-3-phosphate O-acyltransferase (EC 2.3.1.51), encoded by UES_RS12255.
- CTP + proton + 1,2-dianteisopentadecanoyl-sn-glycerol 3-phosphate (12-methyl-tetradecanoyl, anteiso-C15) -> CDP-1,2-dianteisopentadecanoylglycerol (12-methyl-tetradecanoyl, anteiso-C15) + Diphosphate in the cytosol. anteisopentadecanoyl-phosphatidate cytidylyltransferase (EC 2.7.7.41), encoded by UES_RS09980.
- CDP-1,2-dianteisopentadecanoylglycerol (12-methyl-tetradecanoyl, anteiso-C15) + Glycerol 3-phosphate -> CMP + proton + Phosphatidylglycerophosphate (12-methyl-tetradecanoyl, anteiso-C15) in the cytosol. anteisopentadecanoyl-CDPdiacylglycerolsn-glycerol-3-phosphate 3-phosphatidyltransferase (EC 2.7.8.5), encoded by UES_RS10090.
- fa12coa,Anteiso-C17:0 CoA Anteisoheptadecanoyl-CoA + Glycerol 3-phosphate -> 1-anteisoheptadecanoyl-sn-glycerol 3-phosphate (14-methyl-hexadecanoyl, anteiso-C17) + Coenzyme A in the cytosol. anteisoheptadecanoyl-glycerol-3-phosphate O-acyltransferase (EC 2.3.1.15), encoded by UES_RS10440 and UES_RS09815.
- 1-anteisoheptadecanoyl-sn-glycerol 3-phosphate (14-methyl-hexadecanoyl, anteiso-C17) + fa12coa,Anteiso-C17:0 CoA Anteisoheptadecanoyl-CoA -> Coenzyme A + 1,2-dianteisoheptadecanoyl-sn-glycerol 3-phosphate (14-methyl-hexadecanoyl, anteiso-C17) in the cytosol. anteisoheptadecanoyl-1-acylglycerol-3-phosphate O-acyltransferase (EC 2.3.1.51), encoded by UES_RS12255.
- CTP + proton + 1,2-dianteisoheptadecanoyl-sn-glycerol 3-phosphate (14-methyl-hexadecanoyl, anteiso-C17) -> CDP-1,2-dianteisoheptadecanoylglycerol (14-methyl-hexadecanoyl, anteiso-C17) + Diphosphate in the cytosol. anteisoheptadecanoyl-phosphatidate cytidylyltransferase (EC 2.7.7.41), encoded by UES_RS09980.
- CDP-1,2-dianteisoheptadecanoylglycerol (14-methyl-hexadecanoyl, anteiso-C17) + Glycerol 3-phosphate -> CMP + proton + Phosphatidylglycerophosphate (14-methyl-hexadecanoyl, anteiso-C17) in the cytosol. anteisoheptadecanoyl-CDPdiacylglycerolsn-glycerol-3-phosphate 3-phosphatidyltransferase (EC 2.7.8.5), encoded by UES_RS10090.
- Water + Phosphatidylglycerophosphate (14-methyl-hexadecanoyl, anteiso-C17) -> Phosphatidylglycerol (14-methyl-hexadecanoyl, anteiso-C17) + hydrogenphosphate in the cytosol. anteisoheptadecanoyl-Phosphatidylglycerophosphate phosphohydrolase (EC 3.1.3.27), no gene assigned.
- CDP-1,2-dianteisoheptadecanoylglycerol (14-methyl-hexadecanoyl, anteiso-C17) + L-serine -> CMP + proton + Phosphatidylserine (14-methyl-hexadecanoyl, anteiso-C17) in the cytosol. anteisoheptadecanoyl-CDPdiacylglycerol-serine O-phosphatidyltransferase (EC 2.7.8.8), no gene assigned.
- proton + Phosphatidylserine (14-methyl-hexadecanoyl, anteiso-C17) -> Carbon dioxide + Phosphatidylethanolamine (14-methyl-hexadecanoyl, anteiso-C17) in the cytosol. anteisoheptadecanoyl-phosphatidylserine decarboxylase (EC 4.1.1.65), no gene assigned.
- Water + 1,2-dianteisoheptadecanoyl-sn-glycerol 3-phosphate (14-methyl-hexadecanoyl, anteiso-C17) -> 1,2-Dianteisoheptadecanoyl-sn-glycerol + hydrogenphosphate in the cytosol. anteisoheptadecanoyl-phosphatidic acid phosphatase (EC 3.1.3.4), no gene assigned.
- 1,2-Dianteisoheptadecanoyl-sn-glycerol + UDPglucose <-> proton + Monoglucosyl-1,2 dianteisoheptadecanoylglycerol + UDP in the cytosol. anteisoheptadecanoyl-UDP-glucosyltransferase (monoglucosyl), encoded by UES_RS08760.
- Monoglucosyl-1,2 dianteisoheptadecanoylglycerol + UDPglucose <-> Diglucosyl-1,2 dianteisoheptadecanoylglycerol + proton + UDP in the cytosol. anteisoheptadecanoyl-UDP-glucosyltransferase (diglucosyl), encoded by UES_RS08760.
- 1,2-Dianteisoheptadecanoyl-sn-glycerol + ATP -> ADP + proton + 1,2-dianteisoheptadecanoyl-sn-glycerol 3-phosphate (14-methyl-hexadecanoyl, anteiso-C17) in the cytosol. anteisoheptadecanoyl-Diacylglycerol kinase (EC 2.7.1.107), encoded by UES_RS11495.
- Glycerol 3-phosphate + proton + fa1coa,Iso-C14:0 CoA Isotetradecanoyl-CoA -> 1-isotetradecanoyl-sn-glycerol 3-phosphate (12-methyl-tridecanoyl, iso-C14) + Coenzyme A in the cytosol. isotetradecanoyl-glycerol-3-phosphate O-acyltransferase (EC 2.3.1.15), encoded by UES_RS10440 and UES_RS09815.
- 1-isotetradecanoyl-sn-glycerol 3-phosphate (12-methyl-tridecanoyl, iso-C14) + fa1coa,Iso-C14:0 CoA Isotetradecanoyl-CoA -> Coenzyme A + proton + 1,2-diisotetradecanoyl-sn-glycerol 3-phosphate (12-methyl-tridecanoyl, iso-C14) in the cytosol. isotetradecanoyl-1-acylglycerol-3-phosphate O-acyltransferase (EC 2.3.1.51), encoded by UES_RS12255.
- CTP + proton + 1,2-diisotetradecanoyl-sn-glycerol 3-phosphate (12-methyl-tridecanoyl, iso-C14) -> CDP-1,2-diisotetradecanoylglycerol (12-methyl-tridecanoyl, iso-C14) + Diphosphate in the cytosol. isotetradecanoyl-phosphatidate cytidylyltransferase (EC 2.7.7.41), encoded by UES_RS09980.

Subsystem: Glycerophospholipid metabolism